Pathway: Metabolic pathways - Leminorella grimontii (part 2 of 6)
KEGG pathway lgb01100
Organism: Leminorella grimontii (Prokaryotes > Bacteria > Enterobacteria > Leminorella)
Genes are placed on KEGG's reference pathway by orthology. The organism may not use every step.
Only part of this genome's gene assignments is listed here.

[Ubiquinone biosynthesis, prokaryotes, chorismate (+ polyprenyl-PP) => ubiquinol (module M00117, complete in this genome)]
8) 5-Methoxy-2-methyl-3-(all-trans-polyprenyl)benzene-1,4-diol <=> 3-Demethylubiquinol. 5-Methoxy-2-methyl-3-(all-trans-polyprenyl)benzene-1,4-diol + Reduced acceptor + Oxygen <=> 3-Demethylubiquinol + Acceptor + H2O (R12067, EC 1.14.99.60). Catalysed by 3-demethoxyubiquinol 3-hydroxylase: ubiF (V8L73_11990).
9) 3-Demethylubiquinol <=> Ubiquinol. S-Adenosyl-L-methionine + 3-Demethylubiquinol <=> S-Adenosyl-L-homocysteine + Ubiquinol (R12657, EC 2.1.1.64). Catalysed by 2-polyprenyl-6-hydroxyphenyl methylase / 3-demethylubiquinone-9 3-methyltransferase: ubiG.

[Lysine biosynthesis, succinyl-DAP pathway, aspartate => lysine (module M00016, complete in this genome)]
1) L-Aspartate <=> 4-Phospho-L-aspartate. Reaction R00480 (lysC, thrA), as in step 1 of module M00017.
2) 4-Phospho-L-aspartate <=> L-Aspartate 4-semialdehyde. Reaction R02291 (asd), as in step 2 of module M00017.
3) L-Aspartate 4-semialdehyde <=> (2S,4S)-4-Hydroxy-2,3,4,5-tetrahydrodipicolinate. L-Aspartate 4-semialdehyde + Pyruvate <=> (2S,4S)-4-Hydroxy-2,3,4,5-tetrahydrodipicolinate + H2O (R10147, EC 4.3.3.7). Catalysed by 4-hydroxy-tetrahydrodipicolinate synthase: V8L73_06790.
4) (2S,4S)-4-Hydroxy-2,3,4,5-tetrahydrodipicolinate <=> 2,3,4,5-Tetrahydrodipicolinate. 2,3,4,5-Tetrahydrodipicolinate + NAD+ + H2O <=> (2S,4S)-4-Hydroxy-2,3,4,5-tetrahydrodipicolinate + NADH + H+ (R04198, EC 1.17.1.8). Catalysed by 4-hydroxy-tetrahydrodipicolinate reductase: dapB (V8L73_14095). Alternatively: 2,3,4,5-Tetrahydrodipicolinate + NADP+ + H2O <=> (2S,4S)-4-Hydroxy-2,3,4,5-tetrahydrodipicolinate + NADPH + H+ (R04199, EC 1.17.1.8). Catalysed by 4-hydroxy-tetrahydrodipicolinate reductase: dapB.
5) 2,3,4,5-Tetrahydrodipicolinate <=> N-Succinyl-2-L-amino-6-oxoheptanedioate. Succinyl-CoA + 2,3,4,5-Tetrahydrodipicolinate + H2O <=> CoA + N-Succinyl-2-L-amino-6-oxoheptanedioate (R04365, EC 2.3.1.117). Catalysed by 2,3,4,5-tetrahydropyridine-2,6-dicarboxylate N-succinyltransferase: dapD (V8L73_03770).
6) N-Succinyl-2-L-amino-6-oxoheptanedioate <=> N-Succinyl-LL-2,6-diaminoheptanedioate. Reaction R04475.
7) N-Succinyl-LL-2,6-diaminoheptanedioate <=> LL-2,6-Diaminoheptanedioate. N-Succinyl-LL-2,6-diaminoheptanedioate + H2O <=> Succinate + LL-2,6-Diaminoheptanedioate (R02734, EC 3.5.1.18). Catalysed by succinyl-diaminopimelate desuccinylase: dapE (V8L73_05130).
8) LL-2,6-Diaminoheptanedioate <=> meso-2,6-Diaminoheptanedioate (R02735, EC 5.1.1.7). Catalysed by diaminopimelate epimerase: dapF (V8L73_18885).
9) meso-2,6-Diaminoheptanedioate <=> L-Lysine. meso-2,6-Diaminoheptanedioate <=> L-Lysine + CO2 (R00451, EC 4.1.1.20). Catalysed by diaminopimelate decarboxylase: lysA (V8L73_18890).

[Deoxyribonucleotide biosynthesis, ADP/GDP/CDP/UDP => dATP/dGTP/dCTP/dUTP (module M00053, complete in this genome)]
1) ADP <=> dADP. dADP + Thioredoxin disulfide + H2O <=> Thioredoxin + ADP (R02017, EC 1.17.4.1). Catalysed by ribonucleoside-diphosphate reductase alpha chain: nrdA (V8L73_07100); ribonucleoside-diphosphate reductase beta chain: nrdB (V8L73_07095).
2) dADP <=> dATP. ATP + dADP <=> ADP + dATP (R01137, EC 2.7.4.6). Catalysed by nucleoside-diphosphate kinase: ndk (V8L73_04635).
3) New starting compound: GDP <=> dGDP. dGDP + Thioredoxin disulfide + H2O <=> GDP + Thioredoxin (R02019, EC 1.17.4.1). Catalysed by ribonucleoside-diphosphate reductase alpha chain: nrdA; ribonucleoside-diphosphate reductase beta chain: nrdB.
4) dGDP <=> dGTP. ATP + dGDP <=> ADP + dGTP (R01857, EC 2.7.4.6). Catalysed by nucleoside-diphosphate kinase: ndk.
5) New starting compound: CDP <=> dCDP. dCDP + Thioredoxin disulfide + H2O <=> Thioredoxin + CDP (R02024, EC 1.17.4.1). Catalysed by ribonucleoside-diphosphate reductase alpha chain: nrdA; ribonucleoside-diphosphate reductase beta chain: nrdB.
6) dCDP <=> dCTP. ATP + dCDP <=> ADP + dCTP (R02326, EC 2.7.4.6). Catalysed by nucleoside-diphosphate kinase: ndk.
7) New starting compound: UDP <=> dUDP. dUDP + Thioredoxin disulfide + H2O <=> Thioredoxin + UDP (R02018, EC 1.17.4.1). Catalysed by ribonucleoside-diphosphate reductase alpha chain: nrdA; ribonucleoside-diphosphate reductase beta chain: nrdB.
8) dUDP <=> dUTP. ATP + dUDP <=> ADP + dUTP (R02331, EC 2.7.4.6). Catalysed by nucleoside-diphosphate kinase: ndk.

[Siroheme biosynthesis, glutamyl-tRNA => siroheme (module M00846, complete in this genome)]
1) L-Glutamyl-tRNA(Glu) <=> (S)-4-Amino-5-oxopentanoate. Reaction R04109 (hemA), as in step 2 of module M00121.
2) (S)-4-Amino-5-oxopentanoate <=> 5-Aminolevulinate. Reaction R02272 (hemL), as in step 3 of module M00121.
3) 5-Aminolevulinate <=> Porphobilinogen. Reaction R00036 (hemB), as in step 4 of module M00121.
4) Porphobilinogen <=> Hydroxymethylbilane. Reaction R00084 (hemC), as in step 5 of module M00121.
5) Hydroxymethylbilane <=> Uroporphyrinogen III. Reaction R03165 (hemD), as in step 6 of module M00121.
6) Uroporphyrinogen III <=> Precorrin 2. 2 S-Adenosyl-L-methionine + Uroporphyrinogen III <=> 2 S-Adenosyl-L-homocysteine + Precorrin 2 (R03194, EC 2.1.1.107). Catalysed by uroporphyrin-III C-methyltransferase / precorrin-2 dehydrogenase / sirohydrochlorin ferrochelatase: cysG (V8L73_06635); uroporphyrin-III C-methyltransferase: hemX (V8L73_18925).
7) Precorrin 2 <=> Sirohydrochlorin. Precorrin 2 + NAD+ <=> Sirohydrochlorin + NADH + H+ (R03947, EC 1.3.1.76). Catalysed by uroporphyrin-III C-methyltransferase / precorrin-2 dehydrogenase / sirohydrochlorin ferrochelatase: cysG.
8) Sirohydrochlorin <=> Siroheme. Siroheme + 2 H+ <=> Fe2+ + Sirohydrochlorin (R02864, EC 4.99.1.4). Catalysed by uroporphyrin-III C-methyltransferase / precorrin-2 dehydrogenase / sirohydrochlorin ferrochelatase: cysG.

[Gluconeogenesis, oxaloacetate => fructose-6P (module M00003, complete in this genome)]
1) Oxaloacetate <=> Phosphoenolpyruvate. ATP + Oxaloacetate <=> ADP + Phosphoenolpyruvate + CO2 (R00341, EC 4.1.1.49). Catalysed by phosphoenolpyruvate carboxykinase (ATP): pckA (V8L73_01800).
2) Phosphoenolpyruvate <=> 2-Phospho-D-glycerate. 2-Phospho-D-glycerate <=> Phosphoenolpyruvate + H2O (R00658, EC 4.2.1.11). Catalysed by enolase 1/2/3: eno (V8L73_13030).
3) 2-Phospho-D-glycerate <=> 3-Phospho-D-glycerate (R01518, EC 5.4.2.11, 5.4.2.12). Catalysed by 2,3-bisphosphoglycerate-dependent phosphoglycerate mutase: gpmA (V8L73_11670); 2,3-bisphosphoglycerate-independent phosphoglycerate mutase: gpmM (V8L73_01270); 2,3-bisphosphoglycerate-dependent phosphoglycerate mutase: gpmB (V8L73_14235).
4) 3-Phospho-D-glycerate <=> 3-Phospho-D-glyceroyl phosphate. ATP + 3-Phospho-D-glycerate <=> ADP + 3-Phospho-D-glyceroyl phosphate (R01512, EC 2.7.2.3). Catalysed by phosphoglycerate kinase: pgk (V8L73_03050).
5) 3-Phospho-D-glyceroyl phosphate <=> D-Glyceraldehyde 3-phosphate. D-Glyceraldehyde 3-phosphate + Orthophosphate + NAD+ <=> 3-Phospho-D-glyceroyl phosphate + NADH + H+ (R01061, EC 1.2.1.12). Catalysed by glyceraldehyde 3-phosphate dehydrogenase (phosphorylating): gapA (V8L73_07885).
6) D-Glyceraldehyde 3-phosphate <=> Glycerone phosphate (R01015, EC 5.3.1.1). Catalysed by triosephosphate isomerase (TIM): tpiA (V8L73_01325).
7) Glycerone phosphate + D-Glyceraldehyde 3-phosphate <=> D-Fructose 1,6-bisphosphate. Reaction R01068.
8) D-Fructose 1,6-bisphosphate <=> D-Fructose 6-phosphate. D-Fructose 1,6-bisphosphate + H2O <=> D-Fructose 6-phosphate + Orthophosphate (R00762, EC 3.1.3.11). Catalysed by fructose-1,6-bisphosphatase II: glpX (V8L73_01005); fructose-1,6-bisphosphatase I: fbp (V8L73_16435).

[Menaquinone biosynthesis, chorismate (+ polyprenyl-PP) => menaquinol (module M00116, complete in this genome)]
1) Chorismate <=> Isochorismate (R01717, EC 5.4.4.2). Catalysed by menaquinone-specific isochorismate synthase: menF (V8L73_06920).
2) Isochorismate <=> 2-Succinyl-5-enolpyruvyl-6-hydroxy-3-cyclohexene-1-carboxylate. Isochorismate + 2-Oxoglutarate <=> 2-Succinyl-5-enolpyruvyl-6-hydroxy-3-cyclohexene-1-carboxylate + CO2 (R08165, EC 2.2.1.9). Catalysed by 2-succinyl-5-enolpyruvyl-6-hydroxy-3-cyclohexene-1-carboxylate synthase: menD (V8L73_06965).
3) 2-Succinyl-5-enolpyruvyl-6-hydroxy-3-cyclohexene-1-carboxylate <=> (1R,6R)-6-Hydroxy-2-succinylcyclohexa-2,4-diene-1-carboxylate. 2-Succinyl-5-enolpyruvyl-6-hydroxy-3-cyclohexene-1-carboxylate <=> (1R,6R)-6-Hydroxy-2-succinylcyclohexa-2,4-diene-1-carboxylate + Pyruvate (R08166, EC 4.2.99.20). Catalysed by 2-succinyl-6-hydroxy-2,4-cyclohexadiene-1-carboxylate synthase: menH (V8L73_06970).
4) (1R,6R)-6-Hydroxy-2-succinylcyclohexa-2,4-diene-1-carboxylate <=> 2-Succinylbenzoate. 2-Succinylbenzoate + H2O <=> (1R,6R)-6-Hydroxy-2-succinylcyclohexa-2,4-diene-1-carboxylate (R04031, EC 4.2.1.113). Catalysed by o-succinylbenzoate synthase: menC (V8L73_06980).
5) 2-Succinylbenzoate <=> 2-Succinylbenzoyl-CoA. ATP + 2-Succinylbenzoate + CoA <=> AMP + Diphosphate + 2-Succinylbenzoyl-CoA (R04030, EC 6.2.1.26). Catalysed by o-succinylbenzoate---CoA ligase: menE (V8L73_06985).
6) 2-Succinylbenzoyl-CoA <=> 1,4-Dihydroxy-2-naphthoyl-CoA. 2-Succinylbenzoyl-CoA <=> 1,4-Dihydroxy-2-naphthoyl-CoA + H2O (R07263, EC 4.1.3.36). Catalysed by naphthoate synthase: menB (V8L73_06975).
7) 1,4-Dihydroxy-2-naphthoyl-CoA <=> 1,4-Dihydroxy-2-naphthoate. Reaction R07262.
8) 1,4-Dihydroxy-2-naphthoate + all-trans-Polyprenyl diphosphate <=> Demethylmenaquinol. Reaction R10757.
9) Demethylmenaquinol <=> Menaquinol. Demethylmenaquinol + S-Adenosyl-L-methionine <=> Menaquinol + S-Adenosyl-L-homocysteine (R09736, EC 2.1.1.163). Catalysed by demethylmenaquinone methyltransferase / 2-methoxy-6-polyprenyl-1,4-benzoquinol methylase: ubiE.

[UDP-MurNAc biosynthesis, Fru-6P => UDP-MurNAc (module M00995, complete in this genome)]
1) D-Fructose 6-phosphate <=> D-Glucosamine 6-phosphate. L-Glutamine + D-Fructose 6-phosphate <=> L-Glutamate + D-Glucosamine 6-phosphate (R00768, EC 2.6.1.16). Catalysed by glutamine---fructose-6-phosphate transaminase (isomerizing): glmS (V8L73_19290).
2) D-Glucosamine 6-phosphate <=> alpha-D-Glucosamine 1-phosphate. alpha-D-Glucosamine 1-phosphate <=> D-Glucosamine 6-phosphate (R02060, EC 5.4.2.10). Catalysed by phosphoglucosamine mutase: glmM (V8L73_16105).
3) alpha-D-Glucosamine 1-phosphate <=> N-Acetyl-alpha-D-glucosamine 1-phosphate. Acetyl-CoA + alpha-D-Glucosamine 1-phosphate <=> CoA + N-Acetyl-alpha-D-glucosamine 1-phosphate (R05332, EC 2.3.1.157). Catalysed by bifunctional UDP-N-acetylglucosamine pyrophosphorylase / glucosamine-1-phosphate N-acetyltransferase: glmU (V8L73_19285).
4) N-Acetyl-alpha-D-glucosamine 1-phosphate <=> UDP-N-acetyl-alpha-D-glucosamine. UTP + N-Acetyl-alpha-D-glucosamine 1-phosphate <=> Diphosphate + UDP-N-acetyl-alpha-D-glucosamine (R00416, EC 2.7.7.23). Catalysed by bifunctional UDP-N-acetylglucosamine pyrophosphorylase / glucosamine-1-phosphate N-acetyltransferase: glmU.
5) UDP-N-acetyl-alpha-D-glucosamine <=> UDP-N-acetyl-3-(1-carboxyvinyl)-D-glucosamine. Phosphoenolpyruvate + UDP-N-acetyl-alpha-D-glucosamine <=> UDP-N-acetyl-3-(1-carboxyvinyl)-D-glucosamine + Orthophosphate (R00660, EC 2.5.1.7). Catalysed by UDP-N-acetylglucosamine 1-carboxyvinyltransferase: murA (V8L73_15265).
6) UDP-N-acetyl-3-(1-carboxyvinyl)-D-glucosamine <=> UDP-N-acetylmuramate. UDP-N-acetylmuramate + NAD+ <=> UDP-N-acetyl-3-(1-carboxyvinyl)-D-glucosamine + NADH + H+ (R03191, EC 1.3.1.98). Catalysed by UDP-N-acetylmuramate dehydrogenase: murB (V8L73_17715). Alternatively: UDP-N-acetylmuramate + NADP+ <=> UDP-N-acetyl-3-(1-carboxyvinyl)-D-glucosamine + NADPH + H+ (R03192, EC 1.3.1.98). Catalysed by UDP-N-acetylmuramate dehydrogenase: murB.

[Shikimate pathway, phosphoenolpyruvate + erythrose-4P => chorismate (module M00022, complete in this genome)]
1) Phosphoenolpyruvate + D-Erythrose 4-phosphate <=> 2-Dehydro-3-deoxy-D-arabino-heptonate 7-phosphate. Reaction R01826.
2) 2-Dehydro-3-deoxy-D-arabino-heptonate 7-phosphate <=> 3-Dehydroquinate. 2-Dehydro-3-deoxy-D-arabino-heptonate 7-phosphate <=> 3-Dehydroquinate + Orthophosphate (R03083, EC 4.2.3.4). Catalysed by 3-dehydroquinate synthase: aroB (V8L73_01860).
3) 3-Dehydroquinate <=> 3-Dehydroshikimate. 3-Dehydroquinate <=> 3-Dehydroshikimate + H2O (R03084, EC 4.2.1.10). Catalysed by 3-dehydroquinate dehydratase II: aroQ (V8L73_15455).
4) 3-Dehydroshikimate <=> Shikimate. Shikimate + NADP+ <=> 3-Dehydroshikimate + NADPH + H+ (R02413, EC 1.1.1.25). Catalysed by shikimate dehydrogenase: aroE (V8L73_02310).
5) Shikimate <=> Shikimate 3-phosphate. ATP + Shikimate <=> ADP + Shikimate 3-phosphate (R02412, EC 2.7.1.71). Catalysed by shikimate kinase: aroK (V8L73_01855).
6) Shikimate 3-phosphate <=> 5-O-(1-Carboxyvinyl)-3-phosphoshikimate. Phosphoenolpyruvate + Shikimate 3-phosphate <=> Orthophosphate + 5-O-(1-Carboxyvinyl)-3-phosphoshikimate (R03460, EC 2.5.1.19). Catalysed by 3-phosphoshikimate 1-carboxyvinyltransferase: aroA (V8L73_07680).
7) 5-O-(1-Carboxyvinyl)-3-phosphoshikimate <=> Chorismate. 5-O-(1-Carboxyvinyl)-3-phosphoshikimate <=> Chorismate + Orthophosphate (R01714, EC 4.2.3.5). Catalysed by chorismate synthase: aroC (V8L73_06300).

[Riboflavin biosynthesis, plants and bacteria, GTP => riboflavin/FMN/FAD (module M00125, complete in this genome)]
1) GTP <=> 2,5-Diamino-6-(5-phospho-D-ribosylamino)pyrimidin-4(3H)-one. GTP + 4 H2O <=> Formate + 2,5-Diamino-6-(5-phospho-D-ribosylamino)pyrimidin-4(3H)-one + 2 Orthophosphate (R00425, EC 3.5.4.25). Catalysed by GTP cyclohydrolase II: ribA (V8L73_10520).
2) 2,5-Diamino-6-(5-phospho-D-ribosylamino)pyrimidin-4(3H)-one <=> 5-Amino-6-(5'-phosphoribosylamino)uracil. 2,5-Diamino-6-(5-phospho-D-ribosylamino)pyrimidin-4(3H)-one + H2O <=> 5-Amino-6-(5'-phosphoribosylamino)uracil + Ammonia (R03459, EC 3.5.4.26). Catalysed by diaminohydroxyphosphoribosylaminopyrimidine deaminase / 5-amino-6-(5-phosphoribosylamino)uracil reductase: ribD (V8L73_12775).
3) 5-Amino-6-(5'-phosphoribosylamino)uracil <=> 5-Amino-6-(5'-phospho-D-ribitylamino)uracil. 5-Amino-6-(5'-phospho-D-ribitylamino)uracil + NADP+ <=> 5-Amino-6-(5'-phosphoribosylamino)uracil + NADPH + H+ (R03458, EC 1.1.1.193). Catalysed by diaminohydroxyphosphoribosylaminopyrimidine deaminase / 5-amino-6-(5-phosphoribosylamino)uracil reductase: ribD.
4) 5-Amino-6-(5'-phospho-D-ribitylamino)uracil <=> 5-Amino-6-(1-D-ribitylamino)uracil. 5-Amino-6-(5'-phospho-D-ribitylamino)uracil + H2O <=> 5-Amino-6-(1-D-ribitylamino)uracil + Orthophosphate (R07280, EC 3.1.3.104). Catalysed by FMN hydrolase / 5-amino-6-(5-phospho-D-ribitylamino)uracil phosphatase: yigB (V8L73_18870).
5) New starting compound: D-Ribulose 5-phosphate <=> L-3,4-Dihydroxybutan-2-one 4-phosphate. D-Ribulose 5-phosphate <=> L-3,4-Dihydroxybutan-2-one 4-phosphate + Formate (R07281, EC 4.1.99.12). Catalysed by 3,4-dihydroxy 2-butanone 4-phosphate synthase: ribB (V8L73_14565).
6) 5-Amino-6-(1-D-ribitylamino)uracil + L-3,4-Dihydroxybutan-2-one 4-phosphate <=> 6,7-Dimethyl-8-(D-ribityl)lumazine. 5-Amino-6-(1-D-ribitylamino)uracil + L-3,4-Dihydroxybutan-2-one 4-phosphate <=> 6,7-Dimethyl-8-(D-ribityl)lumazine + 2 H2O + Orthophosphate (R04457, EC 2.5.1.78). Catalysed by 6,7-dimethyl-8-ribityllumazine synthase: ribE (V8L73_12770).
7) 6,7-Dimethyl-8-(D-ribityl)lumazine <=> Riboflavin. Reaction R00066.
8) Riboflavin <=> FMN. Reaction R00549.
9) FMN <=> FAD. Reaction R00161.

[Thiamine biosynthesis, prokaryotes, AIR (+ DXP/tyrosine) => TMP/TPP (module M00127, complete in this genome)]
1) Sulfur-carrier protein <=> Adenylyl-[sulfur-carrier protein]. Reaction R07459.
2) Adenylyl-[sulfur-carrier protein] <=> Thiocarboxy-[sulfur-carrier protein]. [Enzyme]-S-sulfanylcysteine + Adenylyl-[sulfur-carrier protein] + Reduced acceptor <=> AMP + Thiocarboxy-[sulfur-carrier protein] + [Enzyme]-cysteine + Acceptor (R07461, EC 2.8.1.4). Catalysed by tRNA uracil 4-sulfurtransferase: thiI (V8L73_12730).
3) New starting compound: L-Tyrosine <=> Iminoglycine. L-Tyrosine + S-Adenosyl-L-methionine + Reduced acceptor <=> Iminoglycine + 4-Cresol + 5'-Deoxyadenosine + L-Methionine + Acceptor (R10246, EC 4.1.99.19). Catalysed by 2-iminoacetate synthase: thiH (V8L73_02355).
4) 1-Deoxy-D-xylulose 5-phosphate + Iminoglycine + Thiocarboxy-[sulfur-carrier protein] <=> 2-[(2R,5Z)-2-Carboxy-4-methylthiazol-5(2H)-ylidene]ethyl phosphate. Reaction R10247.
5) 2-[(2R,5Z)-2-Carboxy-4-methylthiazol-5(2H)-ylidene]ethyl phosphate <=> 2-(2-Carboxy-4-methylthiazol-5-yl)ethyl phosphate. Reaction R09977.
6) New starting compound: Aminoimidazole ribotide <=> 4-Amino-2-methyl-5-(phosphooxymethyl)pyrimidine. Aminoimidazole ribotide + S-Adenosyl-L-methionine <=> 4-Amino-2-methyl-5-(phosphooxymethyl)pyrimidine + 5'-Deoxyadenosine + L-Methionine + Formate + CO (R03472, EC 4.1.99.17). Catalysed by phosphomethylpyrimidine synthase: thiC (V8L73_02380).
7) 4-Amino-2-methyl-5-(phosphooxymethyl)pyrimidine <=> 4-Amino-5-hydroxymethyl-2-methylpyrimidine diphosphate. ATP + 4-Amino-2-methyl-5-(phosphooxymethyl)pyrimidine <=> ADP + 4-Amino-5-hydroxymethyl-2-methylpyrimidine diphosphate (R04509, EC 2.7.4.7). Catalysed by hydroxymethylpyrimidine/phosphomethylpyrimidine kinase: thiD (V8L73_04980).
8) 4-Amino-5-hydroxymethyl-2-methylpyrimidine diphosphate + 2-(2-Carboxy-4-methylthiazol-5-yl)ethyl phosphate <=> Thiamin monophosphate. 4-Amino-5-hydroxymethyl-2-methylpyrimidine diphosphate + 2-(2-Carboxy-4-methylthiazol-5-yl)ethyl phosphate <=> Thiamin monophosphate + Diphosphate + CO2 (R10712, EC 2.5.1.3). Catalysed by thiamine-phosphate pyrophosphorylase: thiE (V8L73_02375).
9) Thiamin monophosphate <=> Thiamin diphosphate. ATP + Thiamin monophosphate <=> ADP + Thiamin diphosphate (R00617, EC 2.7.4.16). Catalysed by thiamine-monophosphate kinase: thiL (V8L73_12760).

[Citrate cycle, first carbon oxidation, oxaloacetate => 2-oxoglutarate (module M00010, complete in this genome)]
1) Oxaloacetate + Acetyl-CoA <=> Citrate. Reaction R00351.
2) Citrate <=> Isocitrate. Citrate <=> cis-Aconitate + H2O (R01325, EC 4.2.1.3). Catalysed by aconitate hydratase 2 / 2-methylisocitrate dehydratase: acnB (V8L73_13685); aconitate hydratase A / 2-methylisocitrate dehydratase: acnA (V8L73_14455). Then: Isocitrate <=> cis-Aconitate + H2O (R01900, EC 4.2.1.3). Catalysed by aconitate hydratase 2 / 2-methylisocitrate dehydratase: acnB; aconitate hydratase A / 2-methylisocitrate dehydratase: acnA. Alternatively: Citrate <=> Isocitrate (R01324, EC 4.2.1.3). Catalysed by aconitate hydratase 2 / 2-methylisocitrate dehydratase: acnB; aconitate hydratase A / 2-methylisocitrate dehydratase: acnA.
3) Isocitrate <=> 2-Oxoglutarate. Isocitrate + NADP+ <=> Oxalosuccinate + NADPH + H+ (R01899, EC 1.1.1.42). Catalysed by isocitrate dehydrogenase: icd (V8L73_08235). Then: Oxalosuccinate <=> 2-Oxoglutarate + CO2 (R00268, EC 1.1.1.42). Catalysed by isocitrate dehydrogenase: icd. Alternatively: Isocitrate + NADP+ <=> 2-Oxoglutarate + CO2 + NADPH + H+ (R00267, EC 1.1.1.42). Catalysed by isocitrate dehydrogenase: icd.

[Pyrimidine deoxyribonucleotide biosynthesis, UDP => dTTP (module M00938, complete in this genome)]
1) UDP <=> dUDP. Reaction R02018 (nrdA, nrdB), as in step 7 of module M00053.
2) dUDP <=> dUTP. Reaction R02331 (ndk), as in step 8 of module M00053.
3) dUTP <=> dUMP. dUTP + H2O <=> dUMP + Diphosphate (R02100, EC 3.6.1.23). Catalysed by dUTP diphosphatase: dut (V8L73_01205).
4) dUMP <=> dTMP. dUMP + 5,10-Methylenetetrahydrofolate <=> Dihydrofolate + dTMP (R02101, EC 2.1.1.45). Catalysed by thymidylate synthase: thyA (V8L73_03570).
5) dTMP <=> dTDP. ATP + dTMP <=> ADP + dTDP (R02094, EC 2.7.4.9). Catalysed by dTMP kinase: tmk (V8L73_09090).
6) dTDP <=> dTTP. ATP + dTDP <=> ADP + dTTP (R02093, EC 2.7.4.6). Catalysed by nucleoside-diphosphate kinase: ndk.

[Guanine ribonucleotide biosynthesis, IMP => GDP,GTP (module M00050, complete in this genome)]
1) IMP <=> Xanthosine 5'-phosphate. IMP + NAD+ + H2O <=> Xanthosine 5'-phosphate + NADH + H+ (R01130, EC 1.1.1.205). Catalysed by IMP dehydrogenase: guaB (V8L73_04705).
2) Xanthosine 5'-phosphate <=> GMP. ATP + Xanthosine 5'-phosphate + Ammonia <=> AMP + Diphosphate + GMP (R01230, EC 6.3.5.2). Catalysed by GMP synthase (glutamine-hydrolysing): V8L73_13600. Alternatively: ATP + Xanthosine 5'-phosphate + L-Glutamine + H2O <=> AMP + Diphosphate + GMP + L-Glutamate (R01231, EC 6.3.5.2). Catalysed by GMP synthase (glutamine-hydrolysing): V8L73_13600.
3) GMP <=> GDP. ATP + GMP <=> ADP + GDP (R00332, EC 2.7.4.8). Catalysed by guanylate kinase: gmk (V8L73_00475).
4) GDP <=> GTP. ATP + GDP <=> ADP + GTP (R00330, EC 2.7.4.6). Catalysed by nucleoside-diphosphate kinase: ndk.

[Pyrimidine ribonucleotide biosynthesis, UMP => UDP/UTP,CDP/CTP (module M00052, complete in this genome)]
1) UMP <=> UDP. ATP + UMP <=> ADP + UDP (R00158, EC 2.7.4.22). Catalysed by uridylate kinase: pyrH (V8L73_03810).
2) UDP <=> UTP. ATP + UDP <=> ADP + UTP (R00156, EC 2.7.4.6). Catalysed by nucleoside-diphosphate kinase: ndk.
3) UTP <=> CTP. ATP + UTP + Ammonia <=> ADP + Orthophosphate + CTP (R00571, EC 6.3.4.2). Catalysed by CTP synthase: pyrG (V8L73_13035). Alternatively: ATP + UTP + L-Glutamine + H2O <=> ADP + Orthophosphate + CTP + L-Glutamate (R00573, EC 6.3.4.2). Catalysed by CTP synthase: pyrG.
4) CTP <=> CDP. ATP + CDP <=> ADP + CTP (R00570, EC 2.7.4.6). Catalysed by nucleoside-diphosphate kinase: ndk.

[ADP-LDmanHep biosynthesis, sedoheptulose-7P => ADP-LDmanHep (module M00064, complete in this genome)]
1) Sedoheptulose 7-phosphate <=> D-glycero-beta-D-manno-Heptose 7-phosphate (R05645, EC 5.3.1.28). Catalysed by D-sedoheptulose 7-phosphate isomerase: lpcA (V8L73_05735).
2) D-glycero-beta-D-manno-Heptose 7-phosphate <=> D-glycero-beta-D-manno-Heptose 1,7-bisphosphate. ATP + D-glycero-beta-D-manno-Heptose 7-phosphate <=> ADP + D-glycero-beta-D-manno-Heptose 1,7-bisphosphate (R05646, EC 2.7.1.167). Catalysed by D-beta-D-heptose 7-phosphate kinase / D-beta-D-heptose 1-phosphate adenosyltransferase: hldE (V8L73_14580).
3) D-glycero-beta-D-manno-Heptose 1,7-bisphosphate <=> D-glycero-beta-D-manno-Heptose 1-phosphate. D-glycero-beta-D-manno-Heptose 1,7-bisphosphate + H2O <=> D-glycero-beta-D-manno-Heptose 1-phosphate + Orthophosphate (R05647, EC 3.1.3.82). Catalysed by D-glycero-D-manno-heptose 1,7-bisphosphate phosphatase: gmhB (V8L73_14325).
4) D-glycero-beta-D-manno-Heptose 1-phosphate <=> ADP-D-glycero-beta-D-manno-heptose. ATP + D-glycero-beta-D-manno-Heptose 1-phosphate <=> Diphosphate + ADP-D-glycero-beta-D-manno-heptose (R05644, EC 2.7.7.70). Catalysed by D-beta-D-heptose 7-phosphate kinase / D-beta-D-heptose 1-phosphate adenosyltransferase: hldE.
5) ADP-D-glycero-beta-D-manno-heptose <=> ADP-L-glycero-beta-D-manno-heptose (R05176, EC 5.1.3.20). Catalysed by ADP-L-glycero-D-manno-heptose 6-epimerase: rfaD (V8L73_01255).

[Pentose phosphate pathway, oxidative phase, glucose-6P => ribulose-5P (module M00006, complete in this genome)]
1) beta-D-Glucose 6-phosphate <=> D-Glucono-1,5-lactone 6-phosphate. beta-D-Glucose 6-phosphate + NADP+ <=> D-Glucono-1,5-lactone 6-phosphate + NADPH + H+ (R02736, EC 1.1.1.363, 1.1.1.49). Catalysed by glucose-6-phosphate 1-dehydrogenase: zwf (V8L73_08705). Alternatively: beta-D-Glucose 6-phosphate + NAD+ <=> D-Glucono-1,5-lactone 6-phosphate + NADH + H+ (R10907, EC 1.1.1.363). Catalysed by glucose-6-phosphate 1-dehydrogenase: zwf.
2) D-Glucono-1,5-lactone 6-phosphate <=> 6-Phospho-D-gluconate. D-Glucono-1,5-lactone 6-phosphate + H2O <=> 6-Phospho-D-gluconate (R02035, EC 3.1.1.31). Catalysed by 6-phosphogluconolactonase: pgl (V8L73_08710).
3) 6-Phospho-D-gluconate <=> D-Ribulose 5-phosphate. 6-Phospho-D-gluconate + NADP+ <=> D-Ribulose 5-phosphate + CO2 + NADPH + H+ (R01528, EC 1.1.1.44). Catalysed by 6-phosphogluconate dehydrogenase: gndA (V8L73_07405). Alternatively: 6-Phospho-D-gluconate + NAD+ <=> D-Ribulose 5-phosphate + CO2 + NADH + H+ (R10221, EC 1.1.1.343). Catalysed by 6-phosphogluconate dehydrogenase: gndA.

[Coenzyme A biosynthesis, pantothenate => CoA (module M00120, complete in this genome)]
1) Pantothenate <=> D-4'-Phosphopantothenate. ATP + Pantothenate <=> ADP + D-4'-Phosphopantothenate (R03018, EC 2.7.1.33). Catalysed by type I pantothenate kinase: coaA (V8L73_17700).
2) D-4'-Phosphopantothenate <=> (R)-4'-Phosphopantothenoyl-L-cysteine. CTP + D-4'-Phosphopantothenate + L-Cysteine <=> CMP + Diphosphate + (R)-4'-Phosphopantothenoyl-L-cysteine (R04231, EC 6.3.2.5). Catalysed by phosphopantothenoylcysteine decarboxylase / phosphopantothenate---cysteine ligase: coaBC (V8L73_01210).
3) (R)-4'-Phosphopantothenoyl-L-cysteine <=> Pantetheine 4'-phosphate. (R)-4'-Phosphopantothenoyl-L-cysteine <=> Pantetheine 4'-phosphate + CO2 (R03269, EC 4.1.1.36). Catalysed by phosphopantothenoylcysteine decarboxylase / phosphopantothenate---cysteine ligase: coaBC.
4) Pantetheine 4'-phosphate <=> Dephospho-CoA. ATP + Pantetheine 4'-phosphate <=> Diphosphate + Dephospho-CoA (R03035, EC 2.7.7.3). Catalysed by pantetheine-phosphate adenylyltransferase: coaD (V8L73_01235).
5) Dephospho-CoA <=> CoA. ATP + Dephospho-CoA <=> ADP + CoA (R00130, EC 2.7.1.24). Catalysed by dephospho-CoA kinase: coaE (V8L73_13790).

[Pyridoxal phosphate biosynthesis, erythrose-4P => pyridoxal-P (module M00124, complete in this genome)]
1) D-Erythrose 4-phosphate <=> 4-Phospho-D-erythronate. D-Erythrose 4-phosphate + NAD+ + H2O <=> 4-Phospho-D-erythronate + NADH + H+ (R01825, EC 1.2.1.72). Catalysed by D-erythrose 4-phosphate dehydrogenase: epd (V8L73_04985).
2) 4-Phospho-D-erythronate <=> 2-Oxo-3-hydroxy-4-phosphobutanoate. 4-Phospho-D-erythronate + NAD+ <=> 2-Oxo-3-hydroxy-4-phosphobutanoate + NADH + H+ (R04210, EC 1.1.1.290). Catalysed by erythronate-4-phosphate dehydrogenase: pdxB (V8L73_12460).
3) 2-Oxo-3-hydroxy-4-phosphobutanoate <=> O-Phospho-4-hydroxy-L-threonine. O-Phospho-4-hydroxy-L-threonine + 2-Oxoglutarate <=> 2-Oxo-3-hydroxy-4-phosphobutanoate + L-Glutamate (R05085, EC 2.6.1.52). Catalysed by phosphoserine aminotransferase: serC (V8L73_07670).
4) O-Phospho-4-hydroxy-L-threonine <=> 2-Amino-3-oxo-4-phosphonooxybutyrate. Reaction R05681.
5) 2-Amino-3-oxo-4-phosphonooxybutyrate <=> 3-Amino-2-oxopropyl phosphate. Reaction R07406.
6) 3-Amino-2-oxopropyl phosphate <=> Pyridoxine phosphate. 3-Amino-2-oxopropyl phosphate + 1-Deoxy-D-xylulose 5-phosphate <=> Pyridoxine phosphate + Orthophosphate + 2 H2O (R05838, EC 2.6.99.2). Catalysed by pyridoxine 5-phosphate synthase: pdxJ (V8L73_13070).
7) Pyridoxine phosphate <=> Pyridoxal phosphate. Pyridoxine phosphate + Oxygen <=> Hydrogen peroxide + Pyridoxal phosphate (R00278, EC 1.4.3.5). Catalysed by pyridoxamine 5'-phosphate oxidase: pdxH (V8L73_09160).

[Ornithine biosynthesis, glutamate => ornithine (module M00028, complete in this genome)]
1) L-Glutamate <=> N-Acetyl-L-glutamate. Acetyl-CoA + L-Glutamate <=> CoA + N-Acetyl-L-glutamate (R00259, EC 2.3.1.1). Catalysed by amino-acid N-acetyltransferase: argA (V8L73_03630).
2) N-Acetyl-L-glutamate <=> N-Acetyl-L-glutamate 5-phosphate. ATP + N-Acetyl-L-glutamate <=> ADP + N-Acetyl-L-glutamate 5-phosphate (R02649, EC 2.7.2.8). Catalysed by acetylglutamate kinase: argB (V8L73_01115).
3) N-Acetyl-L-glutamate 5-phosphate <=> N-Acetyl-L-glutamate 5-semialdehyde. N-Acetyl-L-glutamate 5-semialdehyde + Orthophosphate + NADP+ <=> N-Acetyl-L-glutamate 5-phosphate + NADPH + H+ (R03443, EC 1.2.1.38). Catalysed by N-acetyl-gamma-glutamyl-phosphate reductase: argC (V8L73_01110).
4) N-Acetyl-L-glutamate 5-semialdehyde <=> N-Acetylornithine. Reaction R02283.
5) N-Acetylornithine <=> L-Ornithine. N-Acetylornithine + H2O <=> Acetate + L-Ornithine (R00669, EC 3.5.1.16). Catalysed by acetylornithine deacetylase: argE (V8L73_01105).

[Polyamine biosynthesis, arginine => agmatine => putrescine => spermidine (module M00133, complete in this genome)]
1) L-Arginine <=> Agmatine. L-Arginine <=> Agmatine + CO2 (R00566, EC 4.1.1.19). Catalysed by arginine decarboxylase: speA (V8L73_03025).
2) Agmatine <=> Putrescine. Agmatine + H2O <=> Putrescine + Urea (R01157, EC 3.5.3.11). Catalysed by agmatinase: speB (V8L73_03030).
3) New starting compound: S-Adenosyl-L-methionine <=> S-Adenosylmethioninamine. S-Adenosyl-L-methionine + H+ <=> S-Adenosylmethioninamine + CO2 (R00178, EC 4.1.1.50). Catalysed by S-adenosylmethionine decarboxylase: speD (V8L73_04815).
4) S-Adenosylmethioninamine + Putrescine <=> Spermidine. S-Adenosylmethioninamine + Putrescine <=> 5'-Methylthioadenosine + Spermidine (R01920, EC 2.5.1.16). Catalysed by spermidine synthase: speE (V8L73_04820).

[CMP-KDO biosynthesis, ribulose-5P => CMP-KDO (module M00063, complete in this genome)]
1) D-Ribulose 5-phosphate <=> D-Arabinose 5-phosphate. D-Arabinose 5-phosphate <=> D-Ribulose 5-phosphate (R01530, EC 5.3.1.13). Catalysed by arabinose-5-phosphate isomerase: kdsD (V8L73_15300).
2) D-Arabinose 5-phosphate <=> 3-Deoxy-D-manno-octulosonate 8-phosphate. 3-Deoxy-D-manno-octulosonate 8-phosphate + Orthophosphate <=> Phosphoenolpyruvate + D-Arabinose 5-phosphate + H2O (R03254, EC 2.5.1.55). Catalysed by 2-dehydro-3-deoxyphosphooctonate aldolase (KDO 8-P synthase): kdsA (V8L73_08420).
3) 3-Deoxy-D-manno-octulosonate 8-phosphate <=> 3-Deoxy-D-manno-octulosonate. 3-Deoxy-D-manno-octulosonate 8-phosphate + H2O <=> 3-Deoxy-D-manno-octulosonate + Orthophosphate (R03350, EC 3.1.3.45). Catalysed by 3-deoxy-D-manno-octulosonate 8-phosphate phosphatase (KDO 8-P phosphatase): kdsC (V8L73_15305).
